Lysine metabolism in Shigella flexneri 1485 80
Subsystem of AGORA2 Shigella flexneri 1485 80, a genome-scale metabolic model of Shigella flexneri 1485 80, version 2.01. It holds 11 reactions and 13 genes.

1. 4-hydroxy-tetrahydrodipicolinate synthase (4HTHDS)
   L-Aspartate 4-semialdehyde + Pyruvate ⇌ 4-hydroxy-tetrahydrodipicolinate + H2O + H+  (cytosol)
   Genes: 766155.3.2956.peg

2. 4-hydroxy-tetrahydrodipicolinate reductase (4HTHDR)
   4-hydroxy-tetrahydrodipicolinate + H+ + NADH ⇌ H2O + NAD+ + 2,3,4,5-Tetrahydrodipicolinate  (cytosol)
   Genes: 766155.3.206.peg

3. tetrahydrodipicolinate succinylase (THDPS), EC 2.3.1.117
   H2O + Succinyl-CoA + 2,3,4,5-Tetrahydrodipicolinate → CoA + N-Succinyl-2-L-amino-6-oxoheptanedioate  (cytosol)
   Genes: 766155.3.328.peg

4. succinyldiaminopimelate transaminase (SDPTA), EC 2.6.1.17
   2-Oxoglutarate + N-Succinyl-LL-2,6-diaminoheptanedioate ⇌ L-glutamate + N-Succinyl-2-L-amino-6-oxoheptanedioate  (cytosol)
   Genes: 766155.3.4779_8.peg

5. Acetyl-L,L-diaminopimelate aminotransferase (ACEDIPIT), EC 2.6.1.-
   2-Oxoglutarate + N6-Acetyl-LL-2,6-diaminoheptanedioate ⇌ N Acetyl L 2 amino 6 oxopimelate + L-glutamate  (cytosol)
   Genes: 766155.3.394.peg or 766155.3.396.peg

6. N-acetyl-L,L-diaminopimelate deacetylase (DAPDA), EC 3.5.1.47
   H2O + N6-Acetyl-LL-2,6-diaminoheptanedioate ⇌ LL-2,6-Diaminoheptanedioate + Acetate  (cytosol)
   Genes: 766155.3.4257_17.peg

7. diaminopimelate epimerase (DAPE), EC 5.1.1.7
   LL-2,6-Diaminoheptanedioate ⇌ meso-2,6-Diaminoheptanedioate  (cytosol)
   Genes: SF148580_RS21580

8. diaminopimelate decarboxylase (DAPDC), EC 4.1.1.20
   meso-2,6-Diaminoheptanedioate + H+ → CO2 + L-lysine  (cytosol)
   Genes: 766155.3.2618_21.peg or 766155.3.4239_22.peg

9. Lysine 2,3-aminomutase (EC 5.4.3.2) (LYSAM)
   L-lysine ⇌ (3S)-3,6-Diaminohexanoate  (cytosol)
   Genes: SF148580_RS25645

10. lysine decarboxylase (LYSDC), EC 4.1.1.18
   H+ + L-lysine → 1,5-Diaminopentane + CO2  (cytosol)
   Genes: SF148580_RS01805

11. succinyl-diaminopimelate desuccinylase (SDPDS), EC 3.5.1.18
   H2O + N-Succinyl-LL-2,6-diaminoheptanedioate → LL-2,6-Diaminoheptanedioate + Succinate  (cytosol)
   Genes: 766155.3.2949.peg

Genes: 766155.3.206.peg, 766155.3.2956.peg, 766155.3.394.peg, 766155.3.396.peg, 766155.3.4257_17.peg, 766155.3.2618_21.peg, 766155.3.4239_22.peg, SF148580_RS21580, SF148580_RS25645, SF148580_RS01805, 766155.3.2949.peg, 766155.3.4779_8.peg, 766155.3.328.peg